One subsystem of SGB_006 (petemeng/metagenomics-best-practices), a genome-scale metabolic model of an organism or community that the file does not name: 5 reactions and 2 genes.

reaction | equation | compartment | EC | gene rule | PMID
ATP:N-acetyl-D-glucosamine 6-phosphotransferase | N-Acetyl-D-glucosamine + ATP -> H+ + ADP + N-Acetyl-D-glucosamine 6-phosphate | cytosol | 2.7.1.59 | SGB_006__k141_2085_8 | -
N-Acetyl-D-glucosamine-6-phosphate amidohydrolase | H2O + N-Acetyl-D-glucosamine 6-phosphate -> Acetate + D-Glucosamine phosphate | cytosol | 3.5.1.25 | SGB_006__k141_23748_2 | -
N-Acetyl-D-galactosamine 6-phosphate amidohydrolase | H2O + N-Acetyl-D-galactosamine 6-phosphate <-> Acetate + D-Galactosamine 6-phosphate | cytosol | 3.5.1.25 | SGB_006__k141_23748_2 | -
ATP:D-glucosamine 6-phosphotransferase | ATP + GLUM -> H+ + ADP + D-Glucosamine phosphate | cytosol | 2.7.1.1, 2.7.1.2 | - | -
ATP:N-acetyl-D-glucosamine 6-phosphotransferase | ATP + N-Acetyl-beta-D-glucosamine -> H+ + ADP + N-Acetyl-D-glucosamine 6-phosphate | cytosol | 2.7.1.59 | SGB_006__k141_2085_8 | -

Subsystem: chitin derivatives degradation